iRC1080-Chapman2 (AaronGao95/MNA): Transport, eyespot
Organism: an organism or community that the file does not name
12 reactions.

1. acetyl-CoA transport (eyespot) (ACCOAts)
   Acetyl-CoA [chloroplast] <-> Acetyl-CoA [eyespot]

2. acetate transport, eyespot (ACts)
   Acetate [chloroplast] <-> Acetate [eyespot]

3. CoA transport (eyespot) (COAts)
   CoA [chloroplast] <-> CoA [eyespot]

4. water transport, eyespot (H2Ots)
   H2O [chloroplast] <-> H2O [eyespot]

5. Hexadecanoate (n-C16:0) transport, eyespot (HDCAts)
   Hexadecanoate (n-C16:0) [chloroplast] <-> Hexadecanoate (n-C16:0) [eyespot]

6. hydrogen transport, eyespot (Hts)
   H+ [chloroplast] <-> H+ [eyespot]

7. nadh transport, eyespot (NADHts)
   NADH [chloroplast] <-> NADH [eyespot]

8. nadph transport, eyespot (NADPHts)
   NADPH [chloroplast] <-> NADPH [eyespot]

9. nadp transport, eyespot (NADPts)
   NADP+ [chloroplast] <-> NADP+ [eyespot]

10. nad transport, eyespot (NADts)
   NAD+ [chloroplast] <-> NAD+ [eyespot]

11. palmitoyl-CoA transport (eyespot) (PMTCOAts)
   Palmitoyl-CoA (n-C16:0CoA) [chloroplast] <-> Palmitoyl-CoA (n-C16:0CoA) [eyespot]

12. retinal transport (eyespot) (RETINALts)
   all-trans-Retinal [chloroplast] <-> all-trans-Retinal [eyespot]